# Biosynthesis of secondary metabolites - Trichosporon asahii var. asahii (part 1 of 3)
KEGG pathway tasa01110
Organism: Trichosporon asahii var. asahii (Eukaryotes > Fungi > Basidiomycetes > Tremellomycetes)
Projected from a reference pathway through KEGG orthologs, so not all of it need apply to this organism.
Class: Pathway map

Ergocalciferol biosynthesis, FPP => ergosterol/ergocalciferol (module M00102, complete in this genome)
1) trans,trans-Farnesyl diphosphate <=> Presqualene diphosphate. 2 trans,trans-Farnesyl diphosphate <=> Diphosphate + Presqualene diphosphate (R00702, EC 2.5.1.21). Catalysed by farnesyl-diphosphate farnesyltransferase: A1Q1_00880.
2) Presqualene diphosphate <=> Squalene. Presqualene diphosphate + NADPH + H+ <=> Diphosphate + Squalene + NADP+ (R02872, EC 2.5.1.21). Catalysed by farnesyl-diphosphate farnesyltransferase: A1Q1_00880.
3) Squalene <=> (S)-2,3-Epoxysqualene. Squalene + Oxygen + [Reduced NADPH---hemoprotein reductase] <=> (S)-2,3-Epoxysqualene + [Oxidized NADPH---hemoprotein reductase] + H2O (R02874, EC 1.14.14.17). Catalysed by squalene monooxygenase: A1Q1_01672.
4) (S)-2,3-Epoxysqualene <=> Lanosterol (R03199, EC 5.4.99.7). Catalysed by lanosterol synthase: A1Q1_07921.
5) Lanosterol <=> 4,4-Dimethyl-5alpha-cholesta-8,14,24-trien-3beta-ol. Lanosterol + 3 [Reduced NADPH---hemoprotein reductase] + 3 Oxygen <=> 4,4-Dimethyl-5alpha-cholesta-8,14,24-trien-3beta-ol + Formate + 3 [Oxidized NADPH---hemoprotein reductase] + 4 H2O (R05640, EC 1.14.14.154). Catalysed by sterol 14alpha-demethylase: A1Q1_02098.
6) 4,4-Dimethyl-5alpha-cholesta-8,14,24-trien-3beta-ol <=> 14-Demethyllanosterol. 14-Demethyllanosterol + NADP+ <=> 4,4-Dimethyl-5alpha-cholesta-8,14,24-trien-3beta-ol + NADPH + H+ (R05639, EC 1.3.1.70). Catalysed by Delta14-sterol reductase: A1Q1_01752, A1Q1_06312.
7) 14-Demethyllanosterol <=> 4alpha-Methylzymosterol-4-carboxylate. 14-Demethyllanosterol + 6 Ferrocytochrome b5 + 3 Oxygen + 6 H+ <=> 4alpha-Methylzymosterol-4-carboxylate + 6 Ferricytochrome b5 + 4 H2O (R07509, EC 1.14.18.9). Catalysed by methylsterol monooxygenase: A1Q1_00651.
8) 4alpha-Methylzymosterol-4-carboxylate <=> 3-Keto-4-methylzymosterol. 4alpha-Methylzymosterol-4-carboxylate + NADP+ <=> 3-Keto-4-methylzymosterol + NADPH + H+ + CO2 (R07494, EC 1.1.1.170). Catalysed by sterol-4alpha-carboxylate 3-dehydrogenase (decarboxylating): A1Q1_01819.
9) 3-Keto-4-methylzymosterol <=> 4alpha-Methylzymosterol. 3-Keto-4-methylzymosterol + NADPH + H+ <=> 4alpha-Methylzymosterol + NADP+ (R07495, EC 1.1.1.270). Catalysed by 3-keto steroid reductase: A1Q1_03186.
10) 4alpha-Methylzymosterol <=> 4alpha-Carboxy-5alpha-cholesta-8,24-dien-3beta-ol. 4alpha-Methylzymosterol + 6 Ferrocytochrome b5 + 3 Oxygen + 6 H+ <=> 4alpha-Carboxy-5alpha-cholesta-8,24-dien-3beta-ol + 6 Ferricytochrome b5 + 4 H2O (R12403, EC 1.14.18.9). Catalysed by methylsterol monooxygenase: A1Q1_00651.
11) 4alpha-Carboxy-5alpha-cholesta-8,24-dien-3beta-ol <=> Zymosterone. 4alpha-Carboxy-5alpha-cholesta-8,24-dien-3beta-ol + NADP+ <=> Zymosterone + NADPH + H+ + CO2 (R12404, EC 1.1.1.170). Catalysed by sterol-4alpha-carboxylate 3-dehydrogenase (decarboxylating): A1Q1_01819.
12) Zymosterone <=> Zymosterol. Zymosterone + NADPH + H+ <=> Zymosterol + NADP+ (R12405, EC 1.1.1.270). Catalysed by 3-keto steroid reductase: A1Q1_03186.
13) Zymosterol <=> Fecosterol. S-Adenosyl-L-methionine + Zymosterol <=> S-Adenosyl-L-homocysteine + Fecosterol (R04427, EC 2.1.1.41). Catalysed by sterol 24-C-methyltransferase: A1Q1_06727.
14) Fecosterol <=> Episterol (R07497). Catalysed by C-8 sterol isomerase: A1Q1_00523.
15) Episterol <=> 5-Dehydroepisterol. Episterol + 2 Ferrocytochrome b5 + Oxygen + 2 H+ <=> 5-Dehydroepisterol + 2 Ferricytochrome b5 + 2 H2O (R07491, EC 1.14.19.20). Catalysed by Delta7-sterol 5-desaturase: A1Q1_03320.
16) 5-Dehydroepisterol <=> Ergosta-5,7,22,24(28)-tetraen-3beta-ol. 5-Dehydroepisterol + NADPH + H+ + Oxygen <=> Ergosta-5,7,22,24(28)-tetraen-3beta-ol + NADP+ + 2 H2O (R07506, EC 1.14.19.41). Catalysed by sterol 22-desaturase: A1Q1_00690.
17) Ergosta-5,7,22,24(28)-tetraen-3beta-ol <=> Ergosterol. Ergosterol + NADP+ <=> Ergosta-5,7,22,24(28)-tetraen-3beta-ol + NADPH + H+ (R05641, EC 1.3.1.71). Catalysed by Delta24(24(1))-sterol reductase: A1Q1_07922.
18) Ergosterol => Vitamin D2. Ergosterol + hn <=> Vitamin D2 (R03677). Non-enzymatic.

Valine/isoleucine biosynthesis, pyruvate => valine / 2-oxobutanoate => isoleucine (module M00019, complete in this genome)
1) Pyruvate <=> (S)-2-Acetolactate. (S)-2-Acetolactate + CO2 <=> 2 Pyruvate (R00226, EC 2.2.1.6). Catalysed by acetolactate synthase I/II/III large subunit: A1Q1_00128; acetolactate synthase I/III small subunit: A1Q1_01482.
2) (S)-2-Acetolactate <=> 3-Hydroxy-3-methyl-2-oxobutanoic acid (R05071, EC 1.1.1.86). Catalysed by ketol-acid reductoisomerase: A1Q1_04628.
3) 3-Hydroxy-3-methyl-2-oxobutanoic acid <=> (R)-2,3-Dihydroxy-3-methylbutanoate. (R)-2,3-Dihydroxy-3-methylbutanoate + NADP+ <=> 3-Hydroxy-3-methyl-2-oxobutanoic acid + NADPH + H+ (R04440, EC 1.1.1.86). Catalysed by ketol-acid reductoisomerase: A1Q1_04628.
* Alternative to steps 2-3: (S)-2-Acetolactate => (R)-2,3-Dihydroxy-3-methylbutanoate. (R)-2,3-Dihydroxy-3-methylbutanoate + NADP+ <=> (S)-2-Acetolactate + NADPH + H+ (R04439, EC 1.1.1.86). Catalysed by ketol-acid reductoisomerase: A1Q1_04628.
4) (R)-2,3-Dihydroxy-3-methylbutanoate <=> 3-Methyl-2-oxobutanoic acid. (R)-2,3-Dihydroxy-3-methylbutanoate <=> 3-Methyl-2-oxobutanoic acid + H2O (R04441, EC 4.2.1.9). Catalysed by dihydroxy-acid dehydratase: A1Q1_05339.
5) 3-Methyl-2-oxobutanoic acid <=> L-Valine. L-Valine + 2-Oxoglutarate <=> 3-Methyl-2-oxobutanoic acid + L-Glutamate (R01214, EC 2.6.1.42). Catalysed by branched-chain amino acid aminotransferase: A1Q1_03407, A1Q1_05690.
6) New starting compound: 2-Oxobutanoate <=> (S)-2-Aceto-2-hydroxybutanoate. Pyruvate + 2-Oxobutanoate <=> (S)-2-Aceto-2-hydroxybutanoate + CO2 (R08648, EC 2.2.1.6). Catalysed by acetolactate synthase I/II/III large subunit: A1Q1_00128; acetolactate synthase I/III small subunit: A1Q1_01482.
7) (S)-2-Aceto-2-hydroxybutanoate <=> (R)-3-Hydroxy-3-methyl-2-oxopentanoate (R05069, EC 1.1.1.86). Catalysed by ketol-acid reductoisomerase: A1Q1_04628.
8) (R)-3-Hydroxy-3-methyl-2-oxopentanoate <=> (R)-2,3-Dihydroxy-3-methylpentanoate. (R)-2,3-Dihydroxy-3-methylpentanoate + NADP+ <=> (R)-3-Hydroxy-3-methyl-2-oxopentanoate + NADPH + H+ (R05068, EC 1.1.1.86). Catalysed by ketol-acid reductoisomerase: A1Q1_04628.
9) (R)-2,3-Dihydroxy-3-methylpentanoate <=> (S)-3-Methyl-2-oxopentanoic acid. (R)-2,3-Dihydroxy-3-methylpentanoate <=> (S)-3-Methyl-2-oxopentanoic acid + H2O (R05070, EC 4.2.1.9). Catalysed by dihydroxy-acid dehydratase: A1Q1_05339.
10) (S)-3-Methyl-2-oxopentanoic acid <=> L-Isoleucine. L-Isoleucine + 2-Oxoglutarate <=> (S)-3-Methyl-2-oxopentanoic acid + L-Glutamate (R02199, EC 2.6.1.42). Catalysed by branched-chain amino acid aminotransferase: A1Q1_03407, A1Q1_05690.

Histidine biosynthesis, PRPP => histidine (module M00026, complete in this genome)
1) 5-Phospho-alpha-D-ribose 1-diphosphate <=> 1-(5-Phospho-D-ribosyl)-ATP. 1-(5-Phospho-D-ribosyl)-ATP + Diphosphate <=> ATP + 5-Phospho-alpha-D-ribose 1-diphosphate (R01071, EC 2.4.2.17). Catalysed by ATP phosphoribosyltransferase: A1Q1_07014.
2) 1-(5-Phospho-D-ribosyl)-ATP <=> Phosphoribosyl-AMP. 1-(5-Phospho-D-ribosyl)-ATP + H2O <=> Phosphoribosyl-AMP + Diphosphate (R04035, EC 3.6.1.31). Catalysed by phosphoribosyl-ATP pyrophosphohydrolase / phosphoribosyl-AMP cyclohydrolase / histidinol dehydrogenase: A1Q1_05314.
3) Phosphoribosyl-AMP <=> 5-(5-Phospho-D-ribosylaminoformimino)-1-(5-phosphoribosyl)-imidazole-4-carboxamide. Phosphoribosyl-AMP + H2O <=> 5-(5-Phospho-D-ribosylaminoformimino)-1-(5-phosphoribosyl)-imidazole-4-carboxamide (R04037, EC 3.5.4.19). Catalysed by phosphoribosyl-ATP pyrophosphohydrolase / phosphoribosyl-AMP cyclohydrolase / histidinol dehydrogenase: A1Q1_05314.
4) 5-(5-Phospho-D-ribosylaminoformimino)-1-(5-phosphoribosyl)-imidazole-4-carboxamide <=> N-(5'-Phospho-D-1'-ribulosylformimino)-5-amino-1-(5''-phospho-D-ribosyl)-4-imidazolecarboxamide (R04640, EC 5.3.1.16). Catalysed by phosphoribosylformimino-5-aminoimidazole carboxamide ribotide isomerase: A1Q1_05140.
5) N-(5'-Phospho-D-1'-ribulosylformimino)-5-amino-1-(5''-phospho-D-ribosyl)-4-imidazolecarboxamide <=> D-erythro-1-(Imidazol-4-yl)glycerol 3-phosphate. N-(5'-Phospho-D-1'-ribulosylformimino)-5-amino-1-(5''-phospho-D-ribosyl)-4-imidazolecarboxamide + L-Glutamine <=> D-erythro-1-(Imidazol-4-yl)glycerol 3-phosphate + 1-(5'-Phosphoribosyl)-5-amino-4-imidazolecarboxamide + L-Glutamate (R04558, EC 4.3.2.10). Catalysed by imidazole glycerol-phosphate synthase: A1Q1_06985.
6) D-erythro-1-(Imidazol-4-yl)glycerol 3-phosphate <=> 3-(Imidazol-4-yl)-2-oxopropyl phosphate. D-erythro-1-(Imidazol-4-yl)glycerol 3-phosphate <=> 3-(Imidazol-4-yl)-2-oxopropyl phosphate + H2O (R03457, EC 4.2.1.19). Catalysed by imidazoleglycerol-phosphate dehydratase: A1Q1_04294.
7) 3-(Imidazol-4-yl)-2-oxopropyl phosphate <=> L-Histidinol phosphate. L-Histidinol phosphate + 2-Oxoglutarate <=> 3-(Imidazol-4-yl)-2-oxopropyl phosphate + L-Glutamate (R03243, EC 2.6.1.9). Catalysed by histidinol-phosphate aminotransferase: A1Q1_07891.
8) L-Histidinol phosphate <=> L-Histidinol. L-Histidinol phosphate + H2O <=> L-Histidinol + Orthophosphate (R03013, EC 3.1.3.15). Catalysed by histidinol-phosphatase (PHP family): A1Q1_06293.
9) L-Histidinol <=> L-Histidinal. L-Histidinol + NAD+ <=> L-Histidinal + NADH + H+ (R03012, EC 1.1.1.23). Catalysed by phosphoribosyl-ATP pyrophosphohydrolase / phosphoribosyl-AMP cyclohydrolase / histidinol dehydrogenase: A1Q1_05314.
10) L-Histidinal <=> L-Histidine. L-Histidinal + H2O + NAD+ <=> L-Histidine + NADH + H+ (R01163, EC 1.1.1.23). Catalysed by phosphoribosyl-ATP pyrophosphohydrolase / phosphoribosyl-AMP cyclohydrolase / histidinol dehydrogenase: A1Q1_05314.

Heme biosynthesis, animals and fungi, glycine => heme (module M00868, complete in this genome)
1) Glycine <=> 5-Aminolevulinate. Succinyl-CoA + Glycine <=> 5-Aminolevulinate + CoA + CO2 (R00830, EC 2.3.1.37). Catalysed by 5-aminolevulinate synthase: A1Q1_08006.
2) 5-Aminolevulinate <=> Porphobilinogen. 2 5-Aminolevulinate <=> Porphobilinogen + 2 H2O (R00036, EC 4.2.1.24). Catalysed by porphobilinogen synthase: A1Q1_06070.
3) Porphobilinogen <=> Hydroxymethylbilane. 4 Porphobilinogen + H2O <=> Hydroxymethylbilane + 4 Ammonia (R00084, EC 2.5.1.61). Catalysed by hydroxymethylbilane synthase: A1Q1_03899, A1Q1_03900.
4) Hydroxymethylbilane <=> Uroporphyrinogen III. Hydroxymethylbilane <=> Uroporphyrinogen III + H2O (R03165, EC 4.2.1.75). Catalysed by uroporphyrinogen-III synthase: A1Q1_01365.
5) Uroporphyrinogen III <=> Coproporphyrinogen III. Uroporphyrinogen III <=> Coproporphyrinogen III + 4 CO2 (R03197, EC 4.1.1.37). Catalysed by uroporphyrinogen decarboxylase: A1Q1_07354.
6) Coproporphyrinogen III <=> Protoporphyrinogen IX. Coproporphyrinogen III + Oxygen <=> Protoporphyrinogen IX + 2 CO2 + 2 H2O (R03220, EC 1.3.3.3). Catalysed by coproporphyrinogen III oxidase: A1Q1_02033.
7) Protoporphyrinogen IX <=> Protoporphyrin. Protoporphyrinogen IX + 3 Oxygen <=> Protoporphyrin + 3 Hydrogen peroxide (R03222, EC 1.3.3.4). Catalysed by protoporphyrinogen/coproporphyrinogen III oxidase: A1Q1_01372.
8) Protoporphyrin <=> Heme. Protoporphyrin + Fe2+ <=> Heme + 2 H+ (R00310, EC 4.98.1.1). Catalysed by protoporphyrin/coproporphyrin ferrochelatase: A1Q1_00872.

Shikimate pathway, phosphoenolpyruvate + erythrose-4P => chorismate (module M00022, complete in this genome)
1) Phosphoenolpyruvate + D-Erythrose 4-phosphate <=> 2-Dehydro-3-deoxy-D-arabino-heptonate 7-phosphate. Phosphoenolpyruvate + D-Erythrose 4-phosphate + H2O <=> 2-Dehydro-3-deoxy-D-arabino-heptonate 7-phosphate + Orthophosphate (R01826, EC 2.5.1.54). Catalysed by 3-deoxy-7-phosphoheptulonate synthase: A1Q1_04562, A1Q1_05252, A1Q1_06375.
2) 2-Dehydro-3-deoxy-D-arabino-heptonate 7-phosphate <=> 3-Dehydroquinate. 2-Dehydro-3-deoxy-D-arabino-heptonate 7-phosphate <=> 3-Dehydroquinate + Orthophosphate (R03083, EC 4.2.3.4). Catalysed by pentafunctional AROM polypeptide: A1Q1_08054.
3) 3-Dehydroquinate <=> 3-Dehydroshikimate. 3-Dehydroquinate <=> 3-Dehydroshikimate + H2O (R03084, EC 4.2.1.10). Catalysed by pentafunctional AROM polypeptide: A1Q1_08054.
4) 3-Dehydroshikimate <=> Shikimate. Shikimate + NADP+ <=> 3-Dehydroshikimate + NADPH + H+ (R02413, EC 1.1.1.25). Catalysed by pentafunctional AROM polypeptide: A1Q1_08054.
5) Shikimate <=> Shikimate 3-phosphate. ATP + Shikimate <=> ADP + Shikimate 3-phosphate (R02412, EC 2.7.1.71). Catalysed by pentafunctional AROM polypeptide: A1Q1_08054.
6) Shikimate 3-phosphate <=> 5-O-(1-Carboxyvinyl)-3-phosphoshikimate. Phosphoenolpyruvate + Shikimate 3-phosphate <=> Orthophosphate + 5-O-(1-Carboxyvinyl)-3-phosphoshikimate (R03460, EC 2.5.1.19). Catalysed by pentafunctional AROM polypeptide: A1Q1_08054.
7) 5-O-(1-Carboxyvinyl)-3-phosphoshikimate <=> Chorismate. 5-O-(1-Carboxyvinyl)-3-phosphoshikimate <=> Chorismate + Orthophosphate (R01714, EC 4.2.3.5). Catalysed by chorismate synthase: A1Q1_05547.

Tryptophan biosynthesis, chorismate => tryptophan (module M00023, complete in this genome)
1) Chorismate <=> Anthranilate. Chorismate + Ammonia <=> Anthranilate + Pyruvate + H2O (R00985, EC 4.1.3.27). Catalysed by anthranilate synthase component I: A1Q1_04357; anthranilate synthase / indole-3-glycerol phosphate synthase / phosphoribosylanthranilate isomerase: A1Q1_00042. Alternatively: Chorismate + L-Glutamine <=> Anthranilate + Pyruvate + L-Glutamate (R00986, EC 4.1.3.27). Catalysed by anthranilate synthase component I: A1Q1_04357; anthranilate synthase / indole-3-glycerol phosphate synthase / phosphoribosylanthranilate isomerase: A1Q1_00042.
2) Anthranilate <=> N-(5-Phospho-D-ribosyl)anthranilate. N-(5-Phospho-D-ribosyl)anthranilate + Diphosphate <=> Anthranilate + 5-Phospho-alpha-D-ribose 1-diphosphate (R01073, EC 2.4.2.18). Catalysed by anthranilate phosphoribosyltransferase: A1Q1_01000.
3) N-(5-Phospho-D-ribosyl)anthranilate <=> 1-(2-Carboxyphenylamino)-1-deoxy-D-ribulose 5-phosphate (R03509, EC 5.3.1.24). Catalysed by anthranilate synthase / indole-3-glycerol phosphate synthase / phosphoribosylanthranilate isomerase: A1Q1_00042.
4) 1-(2-Carboxyphenylamino)-1-deoxy-D-ribulose 5-phosphate <=> Indoleglycerol phosphate. 1-(2-Carboxyphenylamino)-1-deoxy-D-ribulose 5-phosphate <=> Indoleglycerol phosphate + CO2 + H2O (R03508, EC 4.1.1.48). Catalysed by anthranilate synthase / indole-3-glycerol phosphate synthase / phosphoribosylanthranilate isomerase: A1Q1_00042.
5) Indoleglycerol phosphate <=> L-Tryptophan. L-Serine + Indoleglycerol phosphate <=> L-Tryptophan + D-Glyceraldehyde 3-phosphate + H2O (R02722, EC 4.2.1.20). Catalysed by tryptophan synthase: A1Q1_03208; tryptophan synthase beta chain: A1Q1_02459.

Glyoxylate cycle (module M00012, complete in this genome)
1) Acetyl-CoA + Oxaloacetate <=> Citrate. Citrate + CoA <=> Acetyl-CoA + H2O + Oxaloacetate (R00351, EC 2.3.3.1). Catalysed by citrate synthase: A1Q1_05722.
2) Citrate <=> cis-Aconitate. Citrate <=> cis-Aconitate + H2O (R01325, EC 4.2.1.3). Catalysed by aconitate hydratase: A1Q1_02221.
3) cis-Aconitate <=> Isocitrate. Isocitrate <=> cis-Aconitate + H2O (R01900, EC 4.2.1.3). Catalysed by aconitate hydratase: A1Q1_02221.
4) Isocitrate <=> Glyoxylate. Isocitrate <=> Succinate + Glyoxylate (R00479, EC 4.1.3.1). Catalysed by isocitrate/methylisocitrate lyase: A1Q1_01931.
5) Acetyl-CoA + Glyoxylate <=> (S)-Malate. (S)-Malate + CoA <=> Acetyl-CoA + H2O + Glyoxylate (R00472, EC 2.3.3.9). Catalysed by malate synthase: A1Q1_05682.
6) (S)-Malate <=> Oxaloacetate. (S)-Malate + NAD+ <=> Oxaloacetate + NADH + H+ (R00342, EC 1.1.1.37). Catalysed by malate dehydrogenase: A1Q1_00830, A1Q1_02276.

C10-C20 isoprenoid biosynthesis, non-plant eukaryotes (module M00367, complete in this genome)
1) Dimethylallyl diphosphate + Isopentenyl diphosphate <=> Geranyl diphosphate. Dimethylallyl diphosphate + Isopentenyl diphosphate <=> Diphosphate + Geranyl diphosphate (R01658, EC 2.5.1.1). Catalysed by farnesyl diphosphate synthase: A1Q1_07053; geranylgeranyl diphosphate synthase, type III: A1Q1_04001.
2) Geranyl diphosphate + Isopentenyl diphosphate <=> trans,trans-Farnesyl diphosphate. Geranyl diphosphate + Isopentenyl diphosphate <=> Diphosphate + trans,trans-Farnesyl diphosphate (R02003, EC 2.5.1.10). Catalysed by farnesyl diphosphate synthase: A1Q1_07053; geranylgeranyl diphosphate synthase, type III: A1Q1_04001.
3) trans,trans-Farnesyl diphosphate + Isopentenyl diphosphate <=> Geranylgeranyl diphosphate. trans,trans-Farnesyl diphosphate + Isopentenyl diphosphate <=> Diphosphate + Geranylgeranyl diphosphate (R02061, EC 2.5.1.29). Catalysed by geranylgeranyl diphosphate synthase, type III: A1Q1_04001.

Heme biosynthesis, plants and bacteria, glutamate => heme (module M00121, partly present)
1) L-Glutamate <=> L-Glutamyl-tRNA(Glu). tRNA(Glu) + L-Glutamate + ATP <=> L-Glutamyl-tRNA(Glu) + Diphosphate + AMP (R05578, EC 6.1.1.17). Catalysed by glutamyl-tRNA synthetase: A1Q1_00489, A1Q1_04505.
2) L-Glutamyl-tRNA(Glu) <=> (S)-4-Amino-5-oxopentanoate. Reaction R04109. No gene is listed for this step.
3) (S)-4-Amino-5-oxopentanoate <=> 5-Aminolevulinate. 5-Aminolevulinate <=> (S)-4-Amino-5-oxopentanoate (R02272, EC 5.4.3.8). Catalysed by glutamate-1-semialdehyde 2,1-aminomutase: A1Q1_01538.
4) 5-Aminolevulinate <=> Porphobilinogen. Reaction R00036 (A1Q1_06070), as in step 2 of module M00868.
5) Porphobilinogen <=> Hydroxymethylbilane. Reaction R00084 (A1Q1_03899, A1Q1_03900), as in step 3 of module M00868.
6) Hydroxymethylbilane <=> Uroporphyrinogen III. Reaction R03165 (A1Q1_01365), as in step 4 of module M00868.
7) Uroporphyrinogen III <=> Coproporphyrinogen III. Reaction R03197 (A1Q1_07354), as in step 5 of module M00868.
8) Coproporphyrinogen III <=> Protoporphyrinogen IX. Reaction R03220 (A1Q1_02033), as in step 6 of module M00868.
9) Protoporphyrinogen IX <=> Protoporphyrin. Reaction R03222 (A1Q1_01372), as in step 7 of module M00868.
10) Protoporphyrin <=> Heme. Reaction R00310 (A1Q1_00872), as in step 8 of module M00868.

C5 isoprenoid biosynthesis, mevalonate pathway (module M00095, partly present)
1) Acetyl-CoA <=> Acetoacetyl-CoA. 2 Acetyl-CoA <=> CoA + Acetoacetyl-CoA (R00238, EC 2.3.1.16, 2.3.1.9). Catalysed by acetyl-CoA C-acetyltransferase: A1Q1_05989; acetyl-CoA acyltransferase 2: A1Q1_00430; acetyl-CoA acyltransferase 1: A1Q1_01190, A1Q1_03408, A1Q1_03577, A1Q1_06332, A1Q1_06590.
2) Acetoacetyl-CoA + Acetyl-CoA <=> (S)-3-Hydroxy-3-methylglutaryl-CoA. (S)-3-Hydroxy-3-methylglutaryl-CoA + CoA <=> Acetyl-CoA + H2O + Acetoacetyl-CoA (R01978, EC 2.3.3.10). Catalysed by hydroxymethylglutaryl-CoA synthase: A1Q1_00062.
3) (S)-3-Hydroxy-3-methylglutaryl-CoA <=> (R)-Mevalonate. (R)-Mevalonate + CoA + 2 NADP+ <=> (S)-3-Hydroxy-3-methylglutaryl-CoA + 2 NADPH + 2 H+ (R02082, EC 1.1.1.34). Catalysed by hydroxymethylglutaryl-CoA reductase (NADPH): A1Q1_01564.
4) (R)-Mevalonate <=> (R)-5-Phosphomevalonate. Reaction R02245. No gene is listed for this step.
5) (R)-5-Phosphomevalonate <=> (R)-5-Diphosphomevalonate. ATP + (R)-5-Phosphomevalonate <=> ADP + (R)-5-Diphosphomevalonate (R03245, EC 2.7.4.2). Catalysed by phosphomevalonate kinase: A1Q1_07704.
6) (R)-5-Diphosphomevalonate <=> Isopentenyl diphosphate. ATP + (R)-5-Diphosphomevalonate <=> ADP + Orthophosphate + Isopentenyl diphosphate + CO2 (R01121, EC 4.1.1.33). Catalysed by diphosphomevalonate decarboxylase: A1Q1_07715.
7) Isopentenyl diphosphate <=> Dimethylallyl diphosphate (R01123, EC 5.3.3.2). Catalysed by isopentenyl-diphosphate Delta-isomerase: A1Q1_07890.

Siroheme biosynthesis, glutamyl-tRNA => siroheme (module M00846, partly present)
1) L-Glutamyl-tRNA(Glu) <=> (S)-4-Amino-5-oxopentanoate. Reaction R04109. No gene is listed for this step.
2) (S)-4-Amino-5-oxopentanoate <=> 5-Aminolevulinate. Reaction R02272 (A1Q1_01538), as in step 3 of module M00121.
3) 5-Aminolevulinate <=> Porphobilinogen. Reaction R00036 (A1Q1_06070), as in step 2 of module M00868.
4) Porphobilinogen <=> Hydroxymethylbilane. Reaction R00084 (A1Q1_03899, A1Q1_03900), as in step 3 of module M00868.
5) Hydroxymethylbilane <=> Uroporphyrinogen III. Reaction R03165 (A1Q1_01365), as in step 4 of module M00868.
6) Uroporphyrinogen III <=> Precorrin 2. Reaction R03194. No gene is listed for this step.
7) Precorrin 2 <=> Sirohydrochlorin. Precorrin 2 + NAD+ <=> Sirohydrochlorin + NADH + H+ (R03947, EC 1.3.1.76). Catalysed by precorrin-2 dehydrogenase / sirohydrochlorin ferrochelatase: A1Q1_04432.
8) Sirohydrochlorin <=> Siroheme. Siroheme + 2 H+ <=> Fe2+ + Sirohydrochlorin (R02864, EC 4.99.1.4). Catalysed by precorrin-2 dehydrogenase / sirohydrochlorin ferrochelatase: A1Q1_04432.

Threonine biosynthesis, aspartate => homoserine => threonine (module M00018, partly present)
1) L-Aspartate <=> 4-Phospho-L-aspartate. Reaction R00480. No gene is listed for this step.
2) 4-Phospho-L-aspartate <=> L-Aspartate 4-semialdehyde. L-Aspartate 4-semialdehyde + Orthophosphate + NADP+ <=> 4-Phospho-L-aspartate + NADPH + H+ (R02291, EC 1.2.1.11). Catalysed by aspartate-semialdehyde dehydrogenase: A1Q1_06952.
3) L-Aspartate 4-semialdehyde <=> L-Homoserine. L-Homoserine + NAD+ <=> L-Aspartate 4-semialdehyde + NADH + H+ (R01773, EC 1.1.1.3). Catalysed by homoserine dehydrogenase: A1Q1_07896. Alternatively: L-Homoserine + NADP+ <=> L-Aspartate 4-semialdehyde + NADPH + H+ (R01775, EC 1.1.1.3). Catalysed by homoserine dehydrogenase: A1Q1_07896.
4) L-Homoserine <=> O-Phospho-L-homoserine. ATP + L-Homoserine <=> ADP + O-Phospho-L-homoserine (R01771, EC 2.7.1.39). Catalysed by homoserine kinase: A1Q1_01501.
5) O-Phospho-L-homoserine <=> L-Threonine. O-Phospho-L-homoserine + H2O <=> L-Threonine + Orthophosphate (R01466, EC 4.2.3.1). Catalysed by threonine synthase: A1Q1_05031.

Ornithine-ammonia cycle (module M00978, partly present)
1) Ammonia <=> L-Glutamine. ATP + L-Glutamate + Ammonia <=> ADP + Orthophosphate + L-Glutamine (R00253, EC 6.3.1.2). Catalysed by glutamine synthetase: A1Q1_01894, A1Q1_04498.
2) L-Glutamine <=> Carbamoyl phosphate. 2 ATP + L-Glutamine + HCO3- + H2O <=> 2 ADP + Orthophosphate + L-Glutamate + Carbamoyl phosphate (R00575, EC 6.3.5.5). Catalysed by carbamoyl-phosphate synthase large subunit: A1Q1_01536; carbamoyl-phosphate synthase small subunit: A1Q1_03687.
3) Carbamoyl phosphate <=> L-Citrulline. Carbamoyl phosphate + L-Ornithine <=> Orthophosphate + L-Citrulline (R01398, EC 2.1.3.3). Catalysed by ornithine carbamoyltransferase: A1Q1_07077.
4) L-Citrulline <=> N-(L-Arginino)succinate. ATP + L-Citrulline + L-Aspartate <=> AMP + Diphosphate + N-(L-Arginino)succinate (R01954, EC 6.3.4.5). Catalysed by argininosuccinate synthase: A1Q1_06006.
5) N-(L-Arginino)succinate <=> L-Arginine. N-(L-Arginino)succinate <=> Fumarate + L-Arginine (R01086, EC 4.3.2.1). Catalysed by argininosuccinate lyase: A1Q1_07061.
6) L-Arginine <=> CO2 + Ammonia. Reaction R13308. No gene is listed for this step.

Pantothenate biosynthesis, valine/L-aspartate => pantothenate (module M00119, partly present)
1) L-Valine <=> 3-Methyl-2-oxobutanoic acid. Reaction R01214 (A1Q1_03407, A1Q1_05690), as in step 5 of module M00019.
2) 3-Methyl-2-oxobutanoic acid <=> 2-Dehydropantoate. Reaction R01226. No gene is listed for this step.
3) 2-Dehydropantoate <=> (R)-Pantoate. (R)-Pantoate + NADP+ <=> 2-Dehydropantoate + NADPH + H+ (R02472, EC 1.1.1.169). Catalysed by 2-dehydropantoate 2-reductase: A1Q1_07030, A1Q1_08291.
4) New starting compound: L-Aspartate <=> beta-Alanine. L-Aspartate <=> beta-Alanine + CO2 (R00489, EC 4.1.1.15). Catalysed by glutamate decarboxylase: A1Q1_00334.
5) (R)-Pantoate + beta-Alanine <=> Pantothenate. ATP + (R)-Pantoate + beta-Alanine <=> AMP + Diphosphate + Pantothenate (R02473, EC 6.3.2.1). Catalysed by pantoate--beta-alanine ligase: A1Q1_07721.

Leucine biosynthesis, 2-oxoisovalerate => 2-oxoisocaproate (module M00432, partly present)
1) 3-Methyl-2-oxobutanoic acid + Acetyl-CoA <=> alpha-Isopropylmalate. alpha-Isopropylmalate + CoA <=> Acetyl-CoA + 3-Methyl-2-oxobutanoic acid + H2O (R01213, EC 2.3.3.13). Catalysed by 2-isopropylmalate synthase: A1Q1_04296.
2) alpha-Isopropylmalate <=> (2R,3S)-3-Isopropylmalate. alpha-Isopropylmalate <=> 2-Isopropylmaleate + H2O (R03968, EC 4.2.1.33). Catalysed by 3-isopropylmalate dehydratase: A1Q1_05818. Then: (2R,3S)-3-Isopropylmalate <=> 2-Isopropylmaleate + H2O (R04001, EC 4.2.1.33). Catalysed by 3-isopropylmalate dehydratase: A1Q1_05818.
3) (2R,3S)-3-Isopropylmalate => 4-Methyl-2-oxopentanoate. Reaction R04426 then R01652. No gene is listed for this step.

Phenylalanine biosynthesis, chorismate => phenylpyruvate => phenylalanine (module M00024, partly present)
1) Chorismate <=> Prephenate (R01715, EC 5.4.99.5). Catalysed by chorismate mutase: A1Q1_04559.
2) Prephenate <=> Phenylpyruvate. Reaction R01373. No gene is listed for this step.
3) Phenylpyruvate <=> L-Phenylalanine. L-Phenylalanine + 2-Oxoglutarate <=> Phenylpyruvate + L-Glutamate (R00694, EC 2.6.1.1, 2.6.1.5, 2.6.1.57, 2.6.1.9). Catalysed by histidinol-phosphate aminotransferase: A1Q1_07891; aromatic amino acid aminotransferase I / 2-aminoadipate transaminase: A1Q1_00184, A1Q1_05529, A1Q1_06907, A1Q1_07720; aspartate aminotransferase, mitochondrial: A1Q1_00298, A1Q1_02792.

Ethylene biosynthesis, methionine => ethylene (module M00368, partly present)
1) L-Methionine <=> S-Adenosyl-L-methionine. Orthophosphate + Diphosphate + S-Adenosyl-L-methionine <=> ATP + L-Methionine + H2O (R00177, EC 2.5.1.6). Catalysed by S-adenosylmethionine synthetase: A1Q1_02080, A1Q1_07980.
2) S-Adenosyl-L-methionine <=> 1-Aminocyclopropane-1-carboxylate. S-Adenosyl-L-methionine <=> 1-Aminocyclopropane-1-carboxylate + 5'-Methylthioadenosine (R00179, EC 4.4.1.14). Catalysed by 1-aminocyclopropane-1-carboxylate synthase: A1Q1_04002, A1Q1_04988.
3) 1-Aminocyclopropane-1-carboxylate <=> Ethylene. Reaction R07214. No gene is listed for this step.

Further reactions
* Cycloartenol <=> 24-Methylidenecycloartanol. Cycloartenol + S-Adenosyl-L-methionine <=> 24-Methylidenecycloartanol + S-Adenosyl-L-homocysteine (R07481, EC 2.1.1.41). Catalysed by sterol 24-C-methyltransferase: A1Q1_06727.
* Obtusifoliol <=> 4alpha-Methyl-5alpha-ergosta-8,14,24(28)-trien-3beta-ol. Obtusifoliol + 3 [Reduced NADPH---hemoprotein reductase] + 3 Oxygen <=> 4alpha-Methyl-5alpha-ergosta-8,14,24(28)-trien-3beta-ol + Formate + 3 [Oxidized NADPH---hemoprotein reductase] + 4 H2O (R05731, EC 1.14.14.154). Catalysed by sterol 14alpha-demethylase: A1Q1_02098.
* 4alpha-Methyl-5alpha-ergosta-8,14,24(28)-trien-3beta-ol <=> 4alpha-Methylfecosterol. 4alpha-Methyl-5alpha-ergosta-8,14,24(28)-trien-3beta-ol + NADPH + H+ <=> 4alpha-Methylfecosterol + NADP+ (R07483, EC 1.3.1.70). Catalysed by Delta14-sterol reductase: A1Q1_01752, A1Q1_06312.
* Delta7-Avenasterol <=> 5-Dehydroavenasterol. Delta7-Avenasterol + 2 Ferrocytochrome b5 + Oxygen + 2 H+ <=> 5-Dehydroavenasterol + 2 Ferricytochrome b5 + 2 H2O (R07486, EC 1.14.19.20). Catalysed by Delta7-sterol 5-desaturase: A1Q1_03320.
* OPC8-CoA <=> trans-2-Enoyl-OPC8-CoA. OPC8-CoA + FAD <=> trans-2-Enoyl-OPC8-CoA + FADH2 (R07888, EC 1.3.3.6). Catalysed by acyl-CoA oxidase: A1Q1_00543, A1Q1_00549, A1Q1_01228.
* 3-Oxo-OPC8-CoA <=> OPC6-CoA. OPC6-CoA + Acetyl-CoA <=> CoA + 3-Oxo-OPC8-CoA (R07891, EC 2.3.1.16). Catalysed by acetyl-CoA acyltransferase 1: A1Q1_01190, A1Q1_03408, A1Q1_03577, A1Q1_06332, A1Q1_06590.
